Amino sugar and nucleotide sugar metabolism in Paenibacillus mucilaginosus K02
Subsystem of Path2Models BMID000000142452, a genome-scale metabolic model of Paenibacillus mucilaginosus K02. It holds 42 reactions and 54 genes.
The model assigns no subsystems; reactions are grouped by the KEGG pathway of their KEGG reaction, so a group may be only a fragment of its pathway. Arrows are two-way because the pipeline did not curate directions.

- H(+) + GDP-4-dehydro-6-deoxy-alpha-D-mannose(2-) + NADPH <-> GDP-beta-L-fucose(2-) + NADP(+) in the intracellular. GDP-L-fucose:NADP+ 4-oxidoreductase (3,5-epimerizing) (EC 1.1.1.271), encoded by B2K_32170. KEGG R05692.
- H(+) + UDP-N-acetyl-3-O-(1-carboxylatovinyl)-alpha-D-glucosamine + NADPH <-> NADP(+) + UDP-N-acetyl-alpha-D-muramate in the intracellular. UDP-N-acetylmuramate:NADP+ oxidoreductase (EC 1.1.1.158), encoded by B2K_28050. KEGG R03192.
- H(+) + NADH(2-) + UDP-N-acetyl-3-O-(1-carboxylatovinyl)-alpha-D-glucosamine <-> UDP-N-acetyl-alpha-D-muramate + NAD(+) in the intracellular. UDP-N-acetylmuramate:NADP+ oxidoreductase (EC 1.1.1.158), encoded by B2K_28050. KEGG R03191.
- H2O + UDP-D-glucose(2-) + 2 NAD(+) <-> 3 H(+) + 2 NADH(2-) + UDP-alpha-D-glucuronate(3-) in the intracellular. UDP-glucose:NAD+ 6-oxidoreductase (EC 1.1.1.22), encoded by B2K_04305 or B2K_32090. KEGG R00286.
- H2O + GDP-4-dehydro-6-deoxy-alpha-D-mannose(2-) <-> GDP-alpha-D-mannose in the intracellular. GDP-mannose 4,6-hydro-lyase (GDP-4-dehydro-6-deoxy-D-mannose-forming) (EC 4.2.1.47), encoded by B2K_18235 or B2K_32165. KEGG R00888.
- H(+) + GTP + alpha-D-mannose 1-phosphate(2-) <-> diphosphate(3-) + GDP-alpha-D-mannose in the intracellular. GTP:alpha-D-mannose-1-phosphate guanylyltransferase (EC 2.7.7.13), encoded by B2K_03380 or B2K_32085. KEGG R00885.
- H(+) + GDP-alpha-D-mannose + phosphate <-> H(+) + GDP(2-) + alpha-D-mannose 1-phosphate(2-) in the intracellular. GDP:D-mannose-1-phosphate guanylyltransferase (EC 2.7.7.22), encoded by B2K_03380 or B2K_32085. KEGG R00883.
- alpha-D-mannose 1-phosphate(2-) <-> D-mannopyranose 6-phosphate(2-) in the intracellular. D-mannose 6-phosphate 1,6-phosphomutase (EC 5.4.2.8), encoded by B2K_03380. KEGG R01818.
- beta-D-fructofuranose 6-phosphate(2-) <-> D-mannopyranose 6-phosphate(2-) in the intracellular. D-mannose-6-phosphate aldose-ketose-isomerase (EC 5.3.1.8), encoded by B2K_03210. KEGG R00772, R01819.
- H(+) + diphosphate(3-) + UDP-D-glucose(2-) <-> H(+) + UTP (3-) + alpha-D-glucose 1-phosphate(2-) in the intracellular. UTP:alpha-D-glucose-1-phosphate uridylyltransferase (EC 2.7.7.9), encoded by B2K_04250 or B2K_27215 or B2K_32120. KEGG R00289.
- alpha-D-glucose 6-phosphate(2-) <-> alpha-D-glucose 1-phosphate(2-) in the intracellular. alpha-D-Glucose 1-phosphate 1,6-phosphomutase (EC 5.4.2.10, 5.4.2.2, 5.4.2.5, 5.4.2.6, 5.4.2.8), encoded by B2K_00385. KEGG R00959.
- alpha-D-galactose 1-phosphate(2-) + UDP-D-glucose(2-) <-> alpha-D-glucose 1-phosphate(2-) + UDP-alpha-D-galactose in the intracellular. UDP-glucose:alpha-D-galactose-1-phosphate uridylyltransferase (EC 2.7.7.12), encoded by B2K_36405. KEGG R00955.
- H(+) + diphosphate(3-) + CDP-D-glucose(2-) <-> H(+) + CTP(3-) + alpha-D-glucose 1-phosphate(2-) in the intracellular. CTP:alpha-D-glucose-1-phosphate cytidylyltransferase (EC 2.7.7.33), encoded by B2K_23220. KEGG R00956.
- H(+) + ATP + alpha-D-glucose 1-phosphate(2-) <-> diphosphate(3-) + ADP-D-glucose in the intracellular. ATP:alpha-D-glucose-1-phosphate adenylyltransferase (EC 2.7.7.27), encoded by B2K_15700 or B2K_15705. KEGG R00948.
- H(+) + diphosphate(3-) + UDP-N-acetyl-alpha-D-glucosamine(2-) <-> H(+) + UTP (3-) + N-acetyl-alpha-D-glucosamine 1-phosphate(2-) in the intracellular. UTP:N-acetyl-alpha-D-glucosamine-1-phosphate uridylyltransferase (EC 2.7.7.23), encoded by B2K_33455 or B2K_36030. KEGG R00416.
- H(+) + CoA + N-acetyl-alpha-D-glucosamine 1-phosphate(2-) <-> acetyl-CoA(4-) + alpha-D-glucosamine 1-phosphate(1-) in the intracellular. Acetyl-CoA:D-glucosamine-1-phosphate N-acetyltransferase (EC 2.3.1.157), encoded by B2K_36030. KEGG R05332.
- H(+) + CoA + N-acetyl-D-glucosamine 6-phosphate <-> acetyl-CoA(4-) + 2-ammonio-2-deoxy-D-glucopyranose 6-phosphate(1-) in the intracellular. acetyl-CoA:D-glucosamine-6-phosphate N-acetyltransferase (EC 2.3.1.4), encoded by B2K_07265. KEGG R02058.
- L-glutamine zwitterion + beta-D-fructofuranose 6-phosphate(2-) <-> 2-ammonio-2-deoxy-D-glucopyranose 6-phosphate(1-) + L-glutamate in the intracellular. L-glutamine:D-fructose-6-phosphate isomerase (deaminating) (EC 2.6.1.16), encoded by B2K_35395 or B2K_07270 or B2K_33675 or B2K_34255. KEGG R00768.
- H2O + 2-ammonio-2-deoxy-D-glucopyranose 6-phosphate(1-) <-> NH4(+) + beta-D-fructofuranose 6-phosphate(2-) in the intracellular. D-glucosamine-6-phosphate aminohydrolase (ketol isomerizing) (EC 3.5.99.6), encoded by B2K_07270 or B2K_33675 or B2K_34255 or B2K_35395. KEGG R00765.
- beta-D-fructofuranose 6-phosphate(2-) <-> alpha-D-glucose 6-phosphate(2-) in the intracellular. alpha-D-Glucose 6-phosphate ketol-isomerase (EC 5.3.1.9), encoded by B2K_03000. KEGG R02740.
- 2 H(+) + alpha-D-glucose 6-phosphate(2-) + Protein histidine <-> D-glucopyranose + Protein N(pi)-phospho-L-histidine in the intracellular. Protein-N(pai)-phosphohistidine:sugar N(pai)-phosphotransferase (EC 2.7.1.69), encoded by B2K_31780. KEGG R02738.
- 2 H(+) + N-acetyl-beta-muramate 6-phosphate + Protein histidine <-> N-acetylmuramate + Protein N(pi)-phospho-L-histidine in the intracellular. Protein-N(pai)-phosphohistidine:sugar N(pai)-phosphotransferase (EC 2.7.1.69), encoded by B2K_31780. KEGG R08559.
- 2 H(+) + 2-ammonio-2-deoxy-D-glucopyranose 6-phosphate(1-) + Protein histidine <-> 2-ammonio-2-deoxy-D-glucopyranose + Protein N(pi)-phospho-L-histidine in the intracellular. Protein-N(pai)-phosphohistidine:sugar N(pai)-phosphotransferase (EC 2.7.1.69), encoded by B2K_01170 or B2K_27390. KEGG R02631.
- 2 H(+) + N-acetyl-D-glucosamine 6-phosphate + Protein histidine <-> N-acetyl-D-glucosamine + Protein N(pi)-phospho-L-histidine in the intracellular. Protein-N(pai)-phosphohistidine:sugar N(pai)-phosphotransferase (EC 2.7.1.69), encoded by B2K_31775. KEGG R05199.
- N,N'-diacetylchitobiose + H2O <-> 2 N-acetyl-D-glucosamine in the intracellular. chitobiose N-acetylglucosaminohydrolase (EC 3.2.1.52), encoded by B2K_01565 or B2K_12155 or B2K_31730. KEGG R00022, R06141.
- H2O + chitin <-> N-acetyl-D-glucosamine + chitin in the intracellular. D-Mannitol:NAD+ 2-oxidoreductase (EC 3.2.1.14), encoded by B2K_04515. KEGG R01206, R06081.
- H2O + chitin <-> N-acetyl-D-glucosaminide + chitin in the intracellular. [1,4-(N-Acetyl-beta-D-glucosaminyl)]n glycanohydrolase (EC 3.2.1.14), encoded by B2K_04515. KEGG R02334, R06082.
- H(+) + alpha-D-glucose 6-phosphate(2-) + ADP <-> ATP + alpha-D-glucose in the intracellular. ATP:alpha-D-glucose 6-phosphotransferase (EC 2.7.1.1, 2.7.1.2), encoded by B2K_00960 or B2K_09240 or B2K_29685. KEGG R01786.
- an oligophosphate + alpha-D-glucose <-> an oligophosphate + alpha-D-glucose 6-phosphate(2-) in the intracellular. Polyphosphate:D-glucose 6-phosphotransferase (EC 2.7.1.63), encoded by B2K_00960 or B2K_09240 or B2K_29685. KEGG R02189.
- H(+) + ADP + beta-D-fructofuranose 6-phosphate(2-) <-> beta-D-fructofuranose + ATP in the intracellular. ATP:D-fructose 6-phosphotransferase (EC 2.7.1.1, 2.7.1.4), encoded by B2K_09020. KEGG R00760, R00867.
- H2O + N-acetyl-D-glucosamine 6-phosphate <-> acetate + 2-ammonio-2-deoxy-D-glucopyranose 6-phosphate(1-) in the intracellular. N-Acetyl-D-glucosamine-6-phosphate amidohydrolase (EC 3.5.1.25), encoded by B2K_07265. KEGG R02059.
- alpha-D-glucosamine 1-phosphate(1-) <-> 2-ammonio-2-deoxy-D-glucopyranose 6-phosphate(1-) in the intracellular. D-Glucosamine 1-phosphate 1,6-phosphomutase (EC 5.4.2.10, 5.4.2.2), encoded by B2K_35400. KEGG R02060.
- H(+) + diphosphate(3-) + UDP-alpha-D-galactose <-> H(+) + UTP (3-) + alpha-D-galactose 1-phosphate(2-) in the intracellular. UTP:alpha-D-galactose-1-phosphate uridylyltransferase (EC 2.7.7.10), encoded by B2K_36405. KEGG R00502.
- H(+) + alpha-D-galactose 1-phosphate(2-) + ADP <-> ATP + D-galactopyranose in the intracellular. ATP:D-galactose 1-phosphotransferase (EC 2.7.1.6), encoded by B2K_36415. KEGG R01092.
- UDP-D-glucose(2-) <-> UDP-alpha-D-galactose in the intracellular. UDP-glucose 4-epimerase (EC 5.1.3.2), encoded by B2K_31875 or B2K_36410. KEGG R00291.
- H2O + UDP-N-acetyl-alpha-D-glucosamine(2-) <-> H(+) + UDP + N-acetyl-alpha-D-mannosamine in the intracellular. UDP-N-acetyl-D-glucosamine 2-epimerase (EC 3.2.1.-, 3.2.1.183, 5.1.3.14), encoded by B2K_00200. KEGG R00414.
- H2O + UDP-alpha-D-6-sulfoquinovose <-> UDP-D-glucose(2-) + HSO(3)(-) in the intracellular. UDP-6-sulfo-6-deoxyglucose sulfohydrolase (EC 3.13.1.1), encoded by B2K_20870. KEGG R05775.
- UDP-N-acetyl-alpha-D-glucosamine(2-) <-> UDP-N-acetyl-alpha-D-mannosamine in the intracellular. UDP-N-acetyl-D-glucosamine 2-epimerase (EC 5.1.3.14), encoded by B2K_00200. KEGG R00420.
- UDP-N-acetyl-alpha-D-glucosamine(2-) + phosphoenolpyruvate <-> UDP-N-acetyl-3-O-(1-carboxylatovinyl)-alpha-D-glucosamine + phosphate in the intracellular. Phosphoenolpyruvate:UDP-N-acetyl-D-glucosamine 1-carboxyvinyl-transferase (EC 2.5.1.7), encoded by B2K_00335 or B2K_28045. KEGG R00660.
- CDP-4-dehydro-6-deoxy-D-glucose(2-) + H2O <-> CDP-D-glucose(2-) in the intracellular. CDPglucose 4,6-hydro-lyase (EC 4.2.1.45), encoded by B2K_23195. KEGG R02426.
- H2O + 1,4-beta-D-Xylan <-> D-xylose + 1,4-beta-D-Xylan in the intracellular. D-xylose xylohydrolase (EC 3.2.1.37), encoded by B2K_10385 or B2K_19060 or B2K_20100 or B2K_29235. KEGG R01433, R06203.
- H2O + Arabinan <-> L-arabinopyranose + Arabinan in the intracellular. alpha-L-arabinan arabinofuranohydrolase (EC 3.2.1.55), encoded by B2K_19060 or B2K_19655 or B2K_24415 or B2K_29235 or B2K_29565 or B2K_30495. KEGG R01762.

Genes: B2K_31780, B2K_03000, B2K_00385, B2K_00960, B2K_09240, B2K_29685, B2K_04250, B2K_27215, B2K_32120, B2K_04305, B2K_32090, B2K_09020, B2K_03210, B2K_03380, B2K_32170, B2K_18235, B2K_32165, B2K_32085, B2K_31875, B2K_36410, B2K_36405, B2K_36415, B2K_35395, B2K_07270, B2K_33675, B2K_34255, B2K_10385, B2K_19060, B2K_20100, B2K_29235, B2K_23220, B2K_15700, B2K_15705, B2K_33455, B2K_36030, B2K_00200, B2K_07265, B2K_35400, B2K_20870, B2K_00335, B2K_28045, B2K_28050, B2K_01565, B2K_12155, B2K_31730, B2K_04515, B2K_01170, B2K_27390, B2K_31775, B2K_23195, B2K_19655, B2K_24415, B2K_29565, B2K_30495